AGORA2 Bacteroides fragilis CL05T12C13: Cell wall biosynthesis
Organism: Bacteroides fragilis CL05T12C13
36 reactions and 38 genes.

reaction | equation | compartment | EC | gene rule | PMID
ALAPGPL: D-alanine-polyphosphoribitol ligase | 45 D-alanine + 45 ATP + Prenol-45n teichoic acid -> 45 AMP + 45 Water + 45 Diphosphate + Prenol-45n teichoic acid-alanine substituted | cytosol | - | HMPREF1080_RS09910 and unknown genes | -
CDPEAS: R07384 | CMP + 2 proton + Plasmenylethanolamine <-> 1-Alkenyl-2-acylglycerol + CDP-ethanolamine(1-) | cytosol | - | WP_005784008.1 or HMPREF1080_RS19810 | -
ETHAAL: Ethanolamine ammonia-lyase | Ethanolamine -> Acetaldehyde + Ammonium | cytosol | 4.3.1.7 | WP_005791759.1 or HMPREF1080_RS00610 | -
ETHAP: Ethanolamine phosphorylase | Ethanolamine + hydrogenphosphate -> (2-Aminoethyl)phosphonate + Hydrogen peroxide | cytosol | 4.99.1.- | HMPREF1080_RS06705 | -
G1PACT: glucosamine-1-phosphate N-acetyltransferase | Acetyl-CoA + D-Glucosamine 1-phosphate -> N-Acetyl-D-glucosamine 1-phosphate + Coenzyme A + proton | cytosol | 2.3.1.157 | 997881.3.4203_5_4.peg | -
GLNSP1: glutamine synthetase (uaaAgld) | ATP + Ammonium + Undecaprenyl-diphospho-N-acetylmuramoyl-(N-acetylglucosamine)-L-alanyl-D-glutamyl-L-lysyl-D-alanyl-D-alanine -> ADP + proton + hydrogenphosphate + Undecaprenyl-diphospho-N-acetylmuramoyl-(N-acetylglucosamine)-L-alanyl-D-glutaminyl-L-lysyl-D-alanyl-D-alanine | cytosol | 6.3.1.2 | HMPREF1080_RS05955 | -
ODDOGE: dTDP-4-oxo-2,6-dideoxy-D-glucose 3,5-epimerase | dTDP-4-oxo-2,6-dideoxy-D-glucose <-> dTDP-4-oxo-2,6-dideoxy-L-mannose | cytosol | - | HMPREF1080_RS16265 or HMPREF1080_RS17620 or HMPREF1080_RS10640 | -
ODOGE: dTDP-4-oxo-2,6-dideoxy-L-glucose epimerase | dTDP-4-oxo-2,6-dideoxy-alpha-D-glucose <-> dTDP-4-oxo-2,6-dideoxy-L-glucose | cytosol | - | HMPREF1080_RS10640 or HMPREF1080_RS16265 or HMPREF1080_RS17620 | -
PGAMT: phosphoglucosamine mutase | D-Glucosamine 1-phosphate <-> D-Glucosamine 6-phosphate | cytosol | 5.4.2.10 | 997881.3.3963_3.peg | -
TDPDRE: DTDP-4-Dehydrorhamnose 3, 5-Epimerase | dTDP-4-dehydro-6-deoxy-alpha-D-glucose(2-) -> dTDP-4-dehydro-6-deoxy-L-mannose(2-) | cytosol | 5.1.3.13 | HMPREF1080_RS14160 or WP_005803215.1 or WP_005787720.1 or WP_005800731.1 or HMPREF1080_RS01340 or HMPREF1080_RS06160 | -
TECA5S140: myristoyl-lipoteichoic acid synthesis (n=24), linked, N-acetylglucosamine substituted | Myristoyllipoteichoic acid (n=24), linked, unsubstituted + 24 UDP-N-acetyl-alpha-D-glucosamine(2-) <-> 24 proton + Myristoyllipoteichoic acid (n=24), linked, N-acetyl-D-glucosamine + 24 UDP | cytosol | 2.7.8.- | HMPREF1080_RS07470 or HMPREF1080_RS01720 | -
TECA5S160: palmitoyl-lipoteichoic acid synthesis (n=24), linked, N-acetylglucosamine substituted | Palmitoyllipoteichoic acid (n=24), linked, unsubstituted + 24 UDP-N-acetyl-alpha-D-glucosamine(2-) <-> 24 proton + Palmitoyllipoteichoic acid (n=24), linked, N-acetyl-D-glucosamine + 24 UDP | cytosol | 2.7.8.- | HMPREF1080_RS01720 or HMPREF1080_RS07470 | -
TECA5S180: stearoyl-lipoteichoic acid synthesis (n=24), linked, N-acetylglucosamine substituted | Stearoyllipoteichoic acid (n=24), linked, unsubstituted + 24 UDP-N-acetyl-alpha-D-glucosamine(2-) <-> 24 proton + Stearoyllipoteichoic acid (n=24), linked, N-acetyl-D-glucosamine + 24 UDP | cytosol | 2.7.8.- | HMPREF1080_RS01720 or HMPREF1080_RS07470 | -
TECA5SAI15: anteisopentadecanoyl-lipoteichoic acid synthesis (n=24), linked, N-acetylglucosamine substituted | Anteisopentadecanoyllipoteichoic acid (n=24), linked, unsubstituted + 24 UDP-N-acetyl-alpha-D-glucosamine(2-) <-> Anteisopentadecanoyllipoteichoic acid (n=24), linked, N-acetyl-D-glucosamine + 24 proton + 24 UDP | cytosol | 2.7.8.- | HMPREF1080_RS07470 or HMPREF1080_RS01720 | -
TECA5SAI17: anteisoheptadecanoyl-lipoteichoic acid synthesis (n=24), linked, N-acetylglucosamine substituted | Anteisoheptadecanoyllipoteichoic acid (n=24), linked, unsubstituted + 24 UDP-N-acetyl-alpha-D-glucosamine(2-) <-> Anteisoheptadecanoyllipoteichoic acid (n=24), linked, N-acetyl-D-glucosamine + 24 proton + 24 UDP | cytosol | 2.7.8.- | HMPREF1080_RS07470 or HMPREF1080_RS01720 | -
TECA5SI14: isotetradecanoyl-lipoteichoic acid synthesis (n=24), linked, N-acetylglucosamine substituted | Isotetradecanoyllipoteichoic acid (n=24), linked, unsubstituted + 24 UDP-N-acetyl-alpha-D-glucosamine(2-) <-> 24 proton + Isotetradecanoyllipoteichoic acid (n=24), linked, N-acetyl-D-glucosamine + 24 UDP | cytosol | 2.7.8.- | HMPREF1080_RS01720 or HMPREF1080_RS07470 | -
TECA5SI15: isopentadecanoyl-lipoteichoic acid synthesis (n=24), linked, N-acetylglucosamine substituted | Isopentadecanoyllipoteichoic acid (n=24), linked, unsubstituted + 24 UDP-N-acetyl-alpha-D-glucosamine(2-) <-> 24 proton + Isopentadecanoyllipoteichoic acid (n=24), linked, N-acetyl-D-glucosamine + 24 UDP | cytosol | 2.7.8.- | HMPREF1080_RS07470 or HMPREF1080_RS01720 | -
TECA5SI16: isohexadecanoyl-lipoteichoic acid synthesis (n=24), linked, N-acetylglucosamine substituted | Isohexadecanoyllipoteichoic acid (n=24), linked, unsubstituted + 24 UDP-N-acetyl-alpha-D-glucosamine(2-) <-> 24 proton + Isohexadecanoyllipoteichoic acid (n=24), linked, N-acetyl-D-glucosamine + 24 UDP | cytosol | 2.7.8.- | HMPREF1080_RS07470 or HMPREF1080_RS01720 | -
TECA5SI17: isoheptadecanoyl-lipoteichoic acid synthesis (n=24), linked, N-acetylglucosamine substituted | Isoheptadecanoyllipoteichoic acid (n=24), linked, unsubstituted + 24 UDP-N-acetyl-alpha-D-glucosamine(2-) <-> 24 proton + Isoheptadecanoyllipoteichoic acid (n=24), linked, N-acetyl-D-glucosamine + 24 UDP | cytosol | 2.7.8.- | HMPREF1080_RS07470 or HMPREF1080_RS01720 | -
UAPGR: UDP-N-acetylenolpyruvoylglucosamine reductase | proton + Nicotinamide adenine dinucleotide phosphate - reduced + UDP-N-acetyl-3-O-(1-carboxyvinyl)-D-glucosamine -> Nicotinamide adenine dinucleotide phosphate + UDP-N-acetylmuramate | cytosol | 1.1.1.158 | WP_005803105.1 or HMPREF1080_RS00900 or HMPREF1080_RS01280 | -
UAMAS: UDP-N-acetylmuramoyl-L-alanine synthetase | L-alanine + ATP + UDP-N-acetylmuramate -> ADP + proton + hydrogenphosphate + UDP-N-acetylmuramoyl-L-alanine | cytosol | 6.3.2.8 | HMPREF1080_RS19830 or WP_005786421.1 | -
UAMAGS: UDP-N-acetylmuramoyl-L-alanyl-D-glutamate synthetase | ATP + D-Glutamate + UDP-N-acetylmuramoyl-L-alanine -> ADP + proton + hydrogenphosphate + UDP-N-acetylmuramoyl-L-alanyl-D-glutamate | cytosol | 6.3.2.9 | WP_005801874.1 or HMPREF1080_RS19815 | -
AMAGLL: UDP-N-acetylmuramoyl-L-alanyl-D-glutamate:L-lysine ligase | ATP + L-lysine + UDP-N-acetylmuramoyl-L-alanyl-D-glutamate <-> ADP + proton + hydrogenphosphate + UDP-N-acetylmuramoyl-L-alanyl-alpha-D-glutamyl-L-lysine | cytosol | - | HMPREF1080_RS0121385 or WP_032497450.1 | -
UAAGDS: UDP-N-acetylmuramoyl-L-alanyl-D-glutamyl-meso-2,6-diaminopimelate synthetase | meso-2,6-Diaminoheptanedioate + ATP + UDP-N-acetylmuramoyl-L-alanyl-D-glutamate -> ADP + proton + hydrogenphosphate + UDP-N-acetylmuramoyl-L-alanyl-D-gamma-glutamyl-meso-2,6-diaminopimelate | cytosol | 6.3.2.13 | HMPREF1080_RS19805 | -
UGMDDS: UDP-N-acetylmuramoyl-L-alanyl-D-glutamyl-meso-2,6-diaminopimeloyl-D-alanyl-D-alanine synthetase | D-Alanyl-D-alanine + ATP + UDP-N-acetylmuramoyl-L-alanyl-D-gamma-glutamyl-meso-2,6-diaminopimelate -> ADP + proton + hydrogenphosphate + UDP-N-acetylmuramoyl-L-alanyl-D-glutamyl-meso-2,6-diaminopimeloyl-D-alanyl-D-alanine | cytosol | 6.3.2.15 | - | -
PAPPT3: phospho-N-acetylmuramoyl-pentapeptide-transferase (meso-2,6-diaminopimelate) | Undecaprenyl phosphate + UDP-N-acetylmuramoyl-L-alanyl-D-glutamyl-meso-2,6-diaminopimeloyl-D-alanyl-D-alanine -> Undecaprenyl-diphospho-N-acetylmuramoyl-L-alanyl-D-glutamyl-meso-2,6-diaminopimeloyl-D-alanyl-D-alanine + UMP | cytosol | 2.7.8.13 | WP_005784008.1 or HMPREF1080_RS19810 | -
UAGPT3: UDP-N-acetylglucosamine-N-acetylmuramyl-(pentapeptide)pyrophosphoryl-undecaprenol N-acetylglucosamine transferase | UDP-N-acetyl-alpha-D-glucosamine(2-) + Undecaprenyl-diphospho-N-acetylmuramoyl-L-alanyl-D-glutamyl-meso-2,6-diaminopimeloyl-D-alanyl-D-alanine -> proton + Undecaprenyl-diphospho-N-acetylmuramoyl-(N-acetylglucosamine)-L-ala-D-glu-meso-2,6-diaminopimeloyl-D-ala-D-ala + UDP | cytosol | 2.4.1.227 | HMPREF1080_RS19825 or WP_005784003.1 | -
GLNSP3: glutamine synthetase (uaagmda) | ATP + Ammonium + Undecaprenyl-diphospho-N-acetylmuramoyl-(N-acetylglucosamine)-L-ala-D-glu-meso-2,6-diaminopimeloyl-D-ala-D-ala -> ADP + proton + hydrogenphosphate + Undecaprenyl-diphospho-N-acetylmuramoyl-(N-acetylglucosamine)-L-alanyl-D-glutaminyl-meso-2,6-diaminopimeloyl-D-alanyl-D-alanine | cytosol | 6.3.1.2 | HMPREF1080_RS05955 | -
PEPGLY: Peptidoglycan subunit synthesis | Peptidoglycan polymer (n-1 subunits) + proton + Undecaprenyl-diphospho-N-acetylmuramoyl-(N-acetylglucosamine)-L-ala-D-glu-meso-2,6-diaminopimeloyl-D-ala-D-ala -> Peptidoglycan polymer (n subunits) + Carbon dioxide + Undecaprenyl diphosphate | cytosol | - | HMPREF1080_RS14690 | -
UDCPDP: undecaprenyl-diphosphatase | Water + Undecaprenyl diphosphate -> proton + hydrogenphosphate + Undecaprenyl phosphate | cytosol | 3.6.1.27 | WP_005802007.1 or HMPREF1080_RS20740 | -
ACGAMT: UDP-N-acetylglucosamine:undecaprenylphosphate N-acetylglucosamine -1-phosphate transferase | UDP-N-acetyl-alpha-D-glucosamine(2-) + Undecaprenyl phosphate -> UMP + Undecaprenyl diphospho N-acetyl-glucosamine | cytosol | 2.7.8.33 | HMPREF1080_RS07470 or HMPREF1080_RS01720 | -
PAPPT2: phospho-N-acetylmuramoyl-pentapeptide-transferase (gamma-glutamate) | UDP-N-acetylmuramoyl-L-alanyl-gamma-D-glutamyl-L-lysyl-D-alanyl-D-alanine + Undecaprenyl phosphate -> Undecaprenyl-diphospho-N-acetylmuramoyl-L-alanyl-gamma-D-glutamyl-L-lysyl-D-alanyl-D-alanine + UMP | cytosol | 2.7.8.13 | HMPREF1080_RS19810 or WP_005784008.1 | -
UAGPT2: UDP-N-acetylglucosamine-N-acetylmuramyl-(pentapeptide)pyrophosphoryl-undecaprenol N-acetylglucosamine transferase | Undecaprenyl-diphospho-N-acetylmuramoyl-L-alanyl-gamma-D-glutamyl-L-lysyl-D-alanyl-D-alanine + UDP-N-acetyl-alpha-D-glucosamine(2-) -> proton + Undecaprenyl-diphospho-N-acetylmuramoyl-(N-acetylglucosamine)-L-alanyl-gamma-D-glutamyl-L-lysyl-D-alanyl-D-alanine + UDP | cytosol | 2.4.1.227 | HMPREF1080_RS19825 or WP_005784003.1 | -
GLNSP2: glutamine synthetase (uaaGgla) | ATP + Ammonium + Undecaprenyl-diphospho-N-acetylmuramoyl-(N-acetylglucosamine)-L-alanyl-gamma-D-glutamyl-L-lysyl-D-alanyl-D-alanine -> ADP + proton + hydrogenphosphate + Undecaprenyl-diphospho-N-acetylmuramoyl-(N-acetylglucosamine)-L-alanyl-D-isoglutaminyl-L-lysyl-D-alanyl-D-alanine | cytosol | 6.3.1.2 | HMPREF1080_RS05955 | -
UDCPDPS: Undecaprenyl diphosphate synthase | Farnesyl diphosphate + 8 Isopentenyl diphosphate -> 8 Diphosphate + Undecaprenyl diphosphate | cytosol | 2.5.1.31 | HMPREF1080_RS18970 or HMPREF1080_RS20560 | -
URFGTT | 2-Octaprenyl-6-methoxy-1,4-benzoquinone + S-Adenosyl-L-methionine -> 2-Octaprenyl-3-methyl-6-methoxy-1,4-benzoquinone + S-Adenosyl-L-homocysteine + proton | cytosol | 2.1.1.- | 997881.3.883_13.peg | -